Path2Models BMID000000141829: Carbon fixation in photosynthetic organisms
Organism: Proteus mirabilis (strain HI4320)
20 reactions and 37 genes.
The model assigns no subsystems; reactions are grouped by the KEGG pathway of their KEGG reaction, so a group may be only a fragment of its pathway. Arrows are two-way because the pipeline did not curate directions.

- D-fructofuranose 1,6-bisphosphate(4-) <-> D-glyceraldehyde 3-phosphate + glycerone phosphate in the intracellular. D-fructose-1,6-bisphosphate D-glyceraldehyde-3-phosphate-lyase (glycerone-phosphate-forming) (EC 4.1.2.13), encoded by fbaA [PMI0243] or fbaB [PMI1592] or MetaCyc_GJIW_243_MONOMER or MetaCyc_GJIW_1609_MONOMER. KEGG R01068, R01070.
- H(+) + NADH(2-) + 3-phosphonato-D-glyceroyl phosphate(4-) <-> D-glyceraldehyde 3-phosphate + NAD(+) + phosphate in the intracellular. D-glyceraldehyde-3-phosphate:NAD+ oxidoreductase (phosphorylating) (EC 1.2.1.12, 1.2.1.13, 1.2.1.59), encoded by gapA [PMI1504] or MetaCyc_GJIW_1516_MONOMER. KEGG R01061.
- glycerone phosphate <-> D-glyceraldehyde 3-phosphate in the intracellular. D-glyceraldehyde-3-phosphate aldose-ketose-isomerase (EC 5.3.1.1), encoded by tpiA [PMI3205] or MetaCyc_GJIW_3262_MONOMER. KEGG R01015.
- sedoheptulose 7-phosphate(2-) + D-glyceraldehyde 3-phosphate <-> D-xylulose 5-phosphate(2-) + D-ribose 5-phosphate in the intracellular. Sedoheptulose-7-phosphate:D-glyceraldehyde-3-phosphate glycolaldehyde transferase (EC 2.2.1.1), encoded by tkt [PMI0240] or MetaCyc_GJIW_240_MONOMER. KEGG R01641.
- D-ribulose 5-phosphate(2-) <-> D-ribose 5-phosphate in the intracellular. D-ribose-5-phosphate aldose-ketose-isomerase (EC 5.3.1.20, 5.3.1.6), encoded by rpiA [PMI2032] or PMI_RS12505 [PMI2529] or MetaCyc_GJIW_2070_MONOMER or MetaCyc_GJIW_2580_MONOMER. KEGG R01056.
- D-xylulose 5-phosphate(2-) <-> D-ribulose 5-phosphate(2-) in the intracellular. D-Ribulose-5-phosphate 3-epimerase (EC 5.1.3.1), encoded by rpe [PMI3030] or MetaCyc_GJIW_3088_MONOMER. KEGG R01529.
- H(+) + D-ribulose 1,5-bisphosphate(4-) + ADP <-> D-ribulose 5-phosphate(2-) + ATP in the intracellular. ATP:D-ribulose-5-phosphate 1-phosphotransferase (EC 2.7.1.19), encoded by PMI_RS13920 [PMI2818] or MetaCyc_GJIW_2873_MONOMER. KEGG R01523.
- D-xylulose 5-phosphate(2-) + D-erythrose 4-phosphate(2-) <-> D-glyceraldehyde 3-phosphate + beta-D-fructofuranose 6-phosphate(2-) in the intracellular. D-Fructose 6-phosphate:D-glyceraldehyde-3-phosphate glycolaldehyde transferase (EC 2.2.1.1), encoded by tkt [PMI0240] or MetaCyc_GJIW_240_MONOMER. KEGG R01067, R01830.
- H(+) + 3-phosphonato-D-glyceroyl phosphate(4-) + NADPH <-> NADP(+) + D-glyceraldehyde 3-phosphate + phosphate in the intracellular. D-glyceraldehyde-3-phosphate:NADP+ oxidoreductase (phosphorylating) (EC 1.2.1.13, 1.2.1.59), encoded by gapA [PMI1504]. KEGG R01063.
- CO(2) + pyruvate + NADPH <-> NADP(+) + (S)-malate in the intracellular. (S)-Malate:NADP+ oxidoreductase(oxaloacetate-decarboxylating) (EC 1.1.1.38, 1.1.1.39, 1.1.1.40, 4.1.1.3), encoded by maeB [PMI1552] or MetaCyc_GJIW_3482_MONOMER or MetaCyc_GJIW_1569_MONOMER. KEGG R00216.
- H(+) + NADH(2-) + oxaloacetate <-> NAD(+) + (S)-malate in the intracellular. (S)-malate:NAD+ oxidoreductase (EC 1.1.1.299, 1.1.1.37, 1.1.1.38), encoded by mdh [PMI3400]. KEGG R00342.
- NAD(+) + (S)-malate <-> NADH(2-) + CO(2) + pyruvate in the intracellular. (S)-malate:NAD+ oxidoreductase (decarboxylating) (EC 1.1.1.38, 1.1.1.39, 1.1.1.40, 4.1.1.3), encoded by PMI_RS03165 [PMI0642] or maeB [PMI1552] or MetaCyc_GJIW_3482_MONOMER or MetaCyc_GJIW_657_MONOMER. KEGG R00214.
- CO(2) + ADP + phosphoenolpyruvate <-> ATP + oxaloacetate in the intracellular. ATP:oxaloacetate carboxy-lyase (transphosphorylating;phosphoenolpyruvate-forming) (EC 4.1.1.49), encoded by pckA [PMI3015] or ppc [PMI3227] or MetaCyc_GJIW_3073_MONOMER. KEGG R00341.
- oxaloacetate + L-glutamate <-> 2-oxoglutarate + L-aspartate(1-) in the intracellular. L-Aspartate:2-oxoglutarate aminotransferase (EC 2.6.1.1), encoded by PMI_RS03755 [PMI0764] or PMI_RS08655 [PMI1765] or MetaCyc_GJIW_777_MONOMER. KEGG R00355.
- pyruvate + L-glutamate <-> 2-oxoglutarate + L-alanine zwitterion in the intracellular. L-Alanine:2-oxoglutarate aminotransferase (EC 2.6.1.2), encoded by PMI_RS08655 [PMI1765] or PMI_RS03755 [PMI0764]. KEGG R00258.
- H(+) + oxaloacetate + phosphate <-> CO(2) + H2O + phosphoenolpyruvate in the intracellular. phosphate:oxaloacetate carboxy-lyase (adding phosphate;phosphoenolpyruvate-forming) (EC 4.1.1.31), encoded by ppc [PMI3227] or pckA [PMI3015]. KEGG R00345.
- H(+) + oxaloacetate + NADPH <-> NADP(+) + (S)-malate in the intracellular. (S)-malate:NADP+ oxidoreductase (EC 1.1.1.299, 1.1.1.82), encoded by mdh [PMI3400] or MetaCyc_GJIW_3482_MONOMER. KEGG R00343.
- H2O + D-fructofuranose 1,6-bisphosphate(4-) <-> beta-D-fructofuranose 6-phosphate(2-) + phosphate in the intracellular. D-Fructose-1,6-bisphosphate 1-phosphohydrolase (EC 3.1.3.11), encoded by glpX [PMI1524] or fbp [PMI3397] or pfkA [PMI3203] or MetaCyc_GJIW_1541_MONOMER or MetaCyc_GJIW_3479_MONOMER. KEGG R00762, R04780.
- D-erythrose 4-phosphate(2-) + glycerone phosphate <-> sedoheptulose 1,7-bisphosphate(4-) in the intracellular. Sedoheptulose 1,7-bisphosphate D-glyceraldehyde-3-phosphate-lyase (EC 4.1.2.-, 4.1.2.13), encoded by fbaA [PMI0243] or fbaB [PMI1592]. KEGG R01829.
- 3-phosphonato-D-glyceroyl phosphate(4-) + ADP <-> 3-phospho-D-glycerate + ATP in the intracellular. ATP:3-phospho-D-glycerate 1-phosphotransferase (EC 2.7.2.3), encoded by pgk [PMI0242] or MetaCyc_GJIW_242_MONOMER. KEGG R01512.

Genes: fbaA, fbaB, MetaCyc_GJIW_243_MONOMER, MetaCyc_GJIW_1609_MONOMER, gapA, MetaCyc_GJIW_1516_MONOMER, tpiA, MetaCyc_GJIW_3262_MONOMER, glpX, fbp, pfkA, MetaCyc_GJIW_1541_MONOMER, MetaCyc_GJIW_3479_MONOMER, pgk, MetaCyc_GJIW_242_MONOMER, pckA, ppc, MetaCyc_GJIW_3073_MONOMER, mdh, tkt, MetaCyc_GJIW_240_MONOMER, rpiA, PMI_RS12505, MetaCyc_GJIW_2070_MONOMER, MetaCyc_GJIW_2580_MONOMER, rpe, MetaCyc_GJIW_3088_MONOMER, PMI_RS03755, PMI_RS08655, MetaCyc_GJIW_777_MONOMER, PMI_RS03165, maeB, MetaCyc_GJIW_3482_MONOMER, MetaCyc_GJIW_657_MONOMER, MetaCyc_GJIW_1569_MONOMER, PMI_RS13920, MetaCyc_GJIW_2873_MONOMER